AGORA2 Helicobacter pylori Hp H 43, a genome-scale metabolic model of Helicobacter pylori Hp H 43: subsystems with one or two reactions
Reactions are grouped by the subsystem they have in other AGORA2 strains.

Ascorbate and aldarate metabolism
- 2-Dehydro-3-deoxy-L-pentonate -> 2,5-Dioxopentanoate + Water in the cytoplasm. 2-Dehydro-3-deoxy-L-arabinonate hydro-lyase (EC 4.2.1.43), encoded by AYS17_RS00070 or WP_000659809.1.
- L-gulono-1,4-lactone + Water <-> L-gulonate + proton in the cytoplasm. L-Gulono-1,4-lactone lactonohydrolase, encoded by WP_000173954.1.

Benzoate degradation
- 2-Hydroxymuconate <-> 4-Oxalocrotonate in the cytoplasm. 4-oxalocrotonate tautomerase (EC 5.3.2.6), encoded by AYS17_RS04640.

Butanoate metabolism
- 2-Oxoglutarate + proton + Nicotinamide adenine dinucleotide - reduced <-> 2-hydroxyglutarate + Nicotinamide adenine dinucleotide in the cytoplasm. 2-hydroxyglutarate dehydrogenase (EC 1.1.99.2), encoded by WP_000285059.1 or AYS17_RS00320.

Zeatin biosynthesis
- ATP + Dimethylallyl diphosphate + proton <-> Isopentenyladenosine-5-triphosphate + Diphosphate in the cytoplasm. 2-Isopentenyl-diphosphate:ATP delta2-isopentenyltransferase, encoded by AYS17_RS01530 or WP_000636087.1.
- ADP + Dimethylallyl diphosphate + proton <-> Isopnetenyladenosine-5-diphosphate + Diphosphate in the cytoplasm. 2-Isopentenyl-diphosphate:ADP delta2-isopentenyltransferase, encoded by AYS17_RS01530 or WP_000636087.1.

Carbon fixation pathways in prokaryotes
- 3-hydroxypropanoyl-CoA(4-) <-> Water + acryloyl-CoA(4-) in the cytoplasm. 3-Hydroxypropionyl-CoA hydro-lyase, encoded by AYS17_RS02030 or WP_001124007.1.

Aminobenzoate degradation
- 4-hydroxybenzoate + proton <-> Carbon dioxide + Phenol in the cytoplasm. 4 hydroxybenzoate carboxy lyase phenol forming, encoded by WP_000226202.1.
- Benzamide + Water -> benzoate + Ammonium in the cytoplasm. Acylamide aminohydrolase (EC 3.5.1.4), encoded by AYS17_RS05300.

Plant polysaccharide degradation
- Apigenin 7-O-beta-D-glucoside + UDP-apiose <-> Apigenin 7-O-[beta-D-apiosyl-(1->2)-beta-D-glucoside] + proton + UDP in the cytoplasm. UDP-apiose:apigenin 7-O-beta-D-glucoside 2-O-beta-D-apiofuranosyltransferase, encoded by AYS17_RS05235.

Steroid metabolism
- Acetyl-CoA + cortisol <-> Coenzyme A + Hydrocortisone acetate in the cytoplasm. Acetyl-CoA:cortisol O-acetyltransferase, encoded by WP_000886341.1.

Nucleotide salvage pathway
- Adenine + 5-Phospho-alpha-D-ribose 1-diphosphate -> AMP + Diphosphate in the cytoplasm. Adenine Phosphoribosyltransferase (EC 2.4.2.7, 2.4.2.8), encoded by WP_001006110.1 or AYS17_RS02915.
- Guanine + 5-Phospho-alpha-D-ribose 1-diphosphate -> GMP + Diphosphate in the cytoplasm. Guanine Phosphoribosyltransferase (EC 2.4.2.22, 2.4.2.7, 2.4.2.8), encoded by AYS17_RS03715.

Atrazine degradation
- Biuret + Water <-> Allophanate + Ammonium in the cytoplasm. biuret amidohydrolase, encoded by WP_001185871.1 or AYS17_RS03995.
- Biuret + Water + proton <-> Carbon dioxide + Ammonium + Urea in the cytoplasm. Biuret amidohydrolase, encoded by AYS17_RS03995 or WP_001185871.1.

Transport, extracellular
- Benzamide [extracellular] <-> Benzamide [periplasm]. Benzamide diffusion extracellular to periplasm, no gene assigned.

C5-branched dibasic acid metabolism
- (3S)-Citryl-CoA <-> Acetyl-CoA + proton + Oxaloacetate in the cytoplasm. (3S)-citryl-CoA oxaloacetate-lyase (acetyl-CoA-forming), encoded by WP_000208861.1 or AYS17_RS05295.

Drug metabolism
- 4 proton [cytoplasm] + 0.5 O2 [cytoplasm] + Ubiquinol-8 [cytoplasm] -> Water [cytoplasm] + 4 proton [periplasm] + Ubiquinone-8 [cytoplasm]. Cytochrome Cbb3 oxidase (Ubiquinol), periplasmatic, no gene assigned.

Oxidative phosphorylation
- 2 Ferrocytochrome C + Hydrogen peroxide + 2 proton -> 2 Ferricytochrome c + 2 Water in the cytoplasm. Cytochrome c peroxidase (EC 1.11.1.5), encoded by WP_000881238.1.
- Water + Diphosphate -> proton + 2 hydrogenphosphate in the cytoplasm. Inorganic Diphosphatase (EC 3.6.1.1), encoded by AYS17_RS03165 or WP_001047002.1.

Squalene and cholesterol synthesis
- (R)-5-Diphosphomevalonate + ATP -> ADP + Carbon dioxide + Isopentenyl diphosphate + hydrogenphosphate in the cytoplasm. Diphosphomevalonate Decarboxylase, Cytosol, encoded by WP_001882628.1.
- Farnesyl diphosphate <-> alpha-Farnesene + Diphosphate in the cytoplasm. (2E,6E)-farnesyl-diphosphate diphosphate-lyase(alpha-farnesene-forming), encoded by WP_001094022.1 or AYS17_RS03380.

tRNA Charging
- L-Glutamyl-tRNA(Glu) + proton + Nicotinamide adenine dinucleotide phosphate - reduced -> L-Glutamate 1-semialdehyde + Nicotinamide adenine dinucleotide phosphate + tRNA (Glu) in the cytoplasm. glutamyl-tRNA reductase (EC 1.2.1.70), encoded by AYS17_RS05035 or WP_000418380.1.
- ATP + L-glutamate + tRNA (Glu) -> AMP + L-Glutamyl-tRNA(Glu) + Diphosphate in the cytoplasm. Glutamyl-tRNA synthetase (EC 6.1.1.17), encoded by AYS17_RS02595.

Glyoxylate and dicarboxylate metabolism
- glycolate + O2 -> glyoxylate + Hydrogen peroxide in the cytoplasm. Glycolate oxidase (EC 1.1.3.15), encoded by AYS17_RS02750.
- O2 + (S)-2-Hydroxy acid <-> 2-Oxocarboxylate + Hydrogen peroxide in the cytoplasm. (S)-2-Hydroxy-acid:oxygen 2-oxidoreductase, encoded by AYS17_RS02750.

Geraniol degradation
- Water + Nicotinamide adenine dinucleotide + trans-Citral <-> Geranic acid + 2 proton + Nicotinamide adenine dinucleotide - reduced in the cytoplasm. geranial:NAD+ oxidoreductase, encoded by WP_000860871.1 or AYS17_RS01780.

Sphingolipid metabolism
- Water + sphingomyelin betaine -> choline phosphate(1-) + N-acylsphingosine + proton in the cytoplasm. Sphingomyelin Phosphodiesterase (EC 3.1.4.12), encoded by WP_001228614.1 or AYS17_RS00360.

Selenoamino acid metabolism
- Water + selenomethionine <-> 2-Oxobutanoate + Methaneselenol + Ammonium in the cytoplasm. Cystathionine Gamma-Lyase (EC 4.4.1.1), encoded by 992048.3.79.peg.
- Selenohomocysteine + L-serine -> Water + Selenocystathionine in the cytoplasm. Selanocystathionine Beta-Synthase (EC 4.2.1.22), encoded by AYS17_RS00375.

Histidine metabolism
- Water + Indole-3-acetamide -> indole-3-acetate + Ammonium in the cytoplasm. iad[c] amidohydrolase (EC 3.5.1.4), encoded by AYS17_RS05300.
- 4-Imidazolone-5-propanoate + Water -> N-Formimidoyl-L-glutamate + proton in the cytoplasm. Imidazolonepropionase (EC 3.5.2.7), encoded by AYS17_RS07230 or WP_000604499.1.

Taurine and hypotaurine metabolism
- L-cysteate(1-) + proton -> Carbon dioxide + Taurine in the cytoplasm. 3-Sulfoalanine Carboxy-Lyase (EC 4.1.1.15, 4.1.1.29), encoded by WP_001158558.1 or AYS17_RS02385.
- L-arginine + Taurine <-> Ornithine + Taurocyamine in the cytoplasm. L-arginine:taurine amidinotransferase, encoded by WP_001155034.1 or AYS17_RS07010.

Histone phosphorylation
- Protein serine <-> [Protein]-D-serine in the cytoplasm. [Protein]-L-serine epimerase, encoded by AYS17_RS02805 or WP_000690292.1.

Limonene and pinene degradation
- cis-2-Methyl-5-isopropylhexa-2,5-dienal + Water + Nicotinamide adenine dinucleotide <-> cis-2-Methyl-5-isopropylhexa-2,5-dienoic acid + 2 proton + Nicotinamide adenine dinucleotide - reduced in the cytoplasm. cis-2-Methyl-5-isopropylhexa-2,5-dienal dehydrogenase, encoded by WP_000860871.1 or AYS17_RS01780.
- Water + Nicotinamide adenine dinucleotide + trans-2-Methyl-5-isopropylhexa-2,5-dienal <-> 2 proton + Nicotinamide adenine dinucleotide - reduced + trans-2-Methyl-5-isopropylhexa-2,5-dienoic acid in the cytoplasm. trans-2-Methyl-5-isopropylhexa-2,5-dienal dehydrogenase, encoded by AYS17_RS01780 or WP_000860871.1.

Naphthalene degradation
- 2-Methylnaphthalene + Fumarate -> Naphthyl-2-methyl-succinic acid in the cytoplasm. Spore photoproduct lyase (EC 4.1.99.-), encoded by WP_000601476.1.

Cyanoamino acid metabolism
- (Z)-Phenylacetaldehyde oxime <-> Benzyl cyanide + Water in the cytoplasm. (Z)-phenylacetaldehyde-oxime hydro-lyase, encoded by AYS17_RS04715 or WP_000917929.1.

Vitamin A metabolism
- Nicotinamide adenine dinucleotide + All-trans-Retinol <-> proton + Nicotinamide adenine dinucleotide - reduced + All-trans-Retinal in the cytoplasm. Retinol Dehydrogenase (All-Trans) (EC 1.1.1.1, 1.1.1.105), encoded by AYS17_RS02010.
- All-trans-Retinol <-> 11-cis-retinol in the cytoplasm. Retinol Isomerase (11-Cis) (EC 5.2.1.7), encoded by WP_000160991.1.

Starch and sucrose metabolism
- 2 Sucrose <-> 1F-beta-D-Fructosylsucrose + D-glucose in the cytoplasm. Sucrose:sucrose 1F-beta-D-fructosyltransferase, encoded by WP_000559475.1.

Isoquinoline alkaloid biosynthesis
- S-Adenosyl-L-methionine + Phospholipid olefinic fatty acid <-> S-Adenosyl-L-homocysteine + proton + Phospholipid methylene fatty acid in the cytoplasm. S-Adenosyl-L-methionine:unsaturated-phospholipid methyltransferase, encoded by AYS17_RS06950.

Others
- Water + Peptide-L-methionine + Oxidized thioredoxin <-> Peptide-L-methionine (R)-S-oxide + Reduced thioredoxin in the cytoplasm. Peptide-methionine thioredoxin-disulfide S-oxidoreductase, encoded by AYS17_RS00950 or WP_000866591.1.

CoA catabolism
- N-[(R)-pantothenoyl]-L-cysteinate + ATP <-> N-((R)-4-Phosphopantothenoyl)-L-cysteine + ADP + proton in the cytoplasm. ATP:Pantothenate 4-Phosphotransferase (EC 2.7.1.33), encoded by WP_061449509.1.

Bile acid synthesis
- Nicotinamide adenine dinucleotide + 5beta-cholestane-3alpha,7alpha,26-triol <-> proton + Nicotinamide adenine dinucleotide - reduced + 3alpha,7alpha-dihydroxy-5beta-cholestan-26-al in the cytoplasm. Alcohol Dehydrogenase Bile Acid Biosynthesis, encoded by AYS17_RS02010.